A KEGG organism pathway
Organism: Nitrosospira lacus (Prokaryotes > Bacteria > Betaproteobacteria > Nitrosospira) (part 2 of 6)
The steps and any description are KEGG's general ones. This genome's genes are matched to them by orthology.

## Reaction sequence 10
1) Malonyl-[acyl-carrier protein] <=> Malonyl-[acp] methyl ester. S-Adenosyl-L-methionine + Malonyl-[acyl-carrier protein] <=> S-Adenosyl-L-homocysteine + Malonyl-[acp] methyl ester (R09543, EC 2.1.1.197). Catalysed by malonyl-CoA O-methyltransferase: bioC (EBAPG3_012310).
2) Malonyl-[acp] methyl ester <=> 3-Ketoglutaryl-[acp] methyl ester. Malonyl-[acp] methyl ester + Malonyl-[acyl-carrier protein] <=> 3-Ketoglutaryl-[acp] methyl ester + CO2 + Acyl-carrier protein (R10115, EC 2.3.1.179, 2.3.1.41). Catalysed by 3-oxoacyl-[acyl-carrier-protein] synthase I: EBAPG3_009525; 3-oxoacyl-[acyl-carrier-protein] synthase II: fabF.
3) 3-Ketoglutaryl-[acp] methyl ester <=> 3-Hydroxyglutaryl-[acp] methyl ester. 3-Ketoglutaryl-[acp] methyl ester + NADPH + H+ <=> 3-Hydroxyglutaryl-[acp] methyl ester + NADP+ (R10116, EC 1.1.1.100). Catalysed by 3-oxoacyl-[acyl-carrier protein] reductase: EBAPG3_010050, fabG.
4) 3-Hydroxyglutaryl-[acp] methyl ester <=> Enoylglutaryl-[acp] methyl ester. 3-Hydroxyglutaryl-[acp] methyl ester <=> Enoylglutaryl-[acp] methyl ester + H2O (R10117, EC 4.2.1.59). Catalysed by 3-hydroxyacyl-[acyl-carrier-protein] dehydratase: fabZ.
5) Enoylglutaryl-[acp] methyl ester <=> Glutaryl-[acp] methyl ester. Enoylglutaryl-[acp] methyl ester + NADPH + H+ <=> Glutaryl-[acp] methyl ester + NADP+ (R10118, EC 1.3.1.10). Catalysed by enoyl-[acyl-carrier protein] reductase I: EBAPG3_000045.
6) Glutaryl-[acp] methyl ester <=> 3-Ketopimeloyl-[acp] methyl ester. Glutaryl-[acp] methyl ester + Malonyl-[acyl-carrier protein] <=> 3-Ketopimeloyl-[acp] methyl ester + CO2 + Acyl-carrier protein (R10119, EC 2.3.1.179, 2.3.1.41). Catalysed by 3-oxoacyl-[acyl-carrier-protein] synthase I: EBAPG3_009525; 3-oxoacyl-[acyl-carrier-protein] synthase II: fabF.
7) 3-Ketopimeloyl-[acp] methyl ester <=> 3-Hydroxypimeloyl-[acp] methyl ester. 3-Ketopimeloyl-[acp] methyl ester + NADPH + H+ <=> 3-Hydroxypimeloyl-[acp] methyl ester + NADP+ (R10120, EC 1.1.1.100). Catalysed by 3-oxoacyl-[acyl-carrier protein] reductase: EBAPG3_010050, fabG.
8) 3-Hydroxypimeloyl-[acp] methyl ester <=> Enoylpimeloyl-[acp] methyl ester. 3-Hydroxypimeloyl-[acp] methyl ester <=> Enoylpimeloyl-[acp] methyl ester + H2O (R10121, EC 4.2.1.59). Catalysed by 3-hydroxyacyl-[acyl-carrier-protein] dehydratase: fabZ.
9) Enoylpimeloyl-[acp] methyl ester <=> Pimeloyl-[acyl-carrier protein] methyl ester. Enoylpimeloyl-[acp] methyl ester + NADPH + H+ <=> Pimeloyl-[acyl-carrier protein] methyl ester + NADP+ (R10122, EC 1.3.1.10). Catalysed by enoyl-[acyl-carrier protein] reductase I: EBAPG3_000045.
10) Pimeloyl-[acyl-carrier protein] methyl ester <=> Pimeloyl-[acyl-carrier protein]. Pimeloyl-[acyl-carrier protein] methyl ester + H2O <=> Pimeloyl-[acyl-carrier protein] + Methanol (R09725, EC 3.1.1.85). Catalysed by pimeloyl-[acyl-carrier protein] methyl ester esterase: bioH (EBAPG3_012315).

## Reaction sequence 11 (genes listed for only part of it)
1) 5-Phospho-alpha-D-ribose 1-diphosphate <=> 1-(5-Phospho-D-ribosyl)-ATP. 1-(5-Phospho-D-ribosyl)-ATP + Diphosphate <=> ATP + 5-Phospho-alpha-D-ribose 1-diphosphate (R01071, EC 2.4.2.17). Catalysed by ATP phosphoribosyltransferase: EBAPG3_006335; ATP phosphoribosyltransferase regulatory subunit: EBAPG3_004240.
2) 1-(5-Phospho-D-ribosyl)-ATP <=> Phosphoribosyl-AMP. 1-(5-Phospho-D-ribosyl)-ATP + H2O <=> Phosphoribosyl-AMP + Diphosphate (R04035, EC 3.6.1.31). Catalysed by phosphoribosyl-ATP pyrophosphohydrolase: EBAPG3_006295.
3) Phosphoribosyl-AMP <=> 5-(5-Phospho-D-ribosylaminoformimino)-1-(5-phosphoribosyl)-imidazole-4-carboxamide. Phosphoribosyl-AMP + H2O <=> 5-(5-Phospho-D-ribosylaminoformimino)-1-(5-phosphoribosyl)-imidazole-4-carboxamide (R04037, EC 3.5.4.19). Catalysed by phosphoribosyl-AMP cyclohydrolase: EBAPG3_006300.
4) 5-(5-Phospho-D-ribosylaminoformimino)-1-(5-phosphoribosyl)-imidazole-4-carboxamide <=> N-(5'-Phospho-D-1'-ribulosylformimino)-5-amino-1-(5''-phospho-D-ribosyl)-4-imidazolecarboxamide (R04640, EC 5.3.1.16). Catalysed by phosphoribosylformimino-5-aminoimidazole carboxamide ribotide isomerase: hisA (EBAPG3_006310).
5) N-(5'-Phospho-D-1'-ribulosylformimino)-5-amino-1-(5''-phospho-D-ribosyl)-4-imidazolecarboxamide <=> D-erythro-1-(Imidazol-4-yl)glycerol 3-phosphate. N-(5'-Phospho-D-1'-ribulosylformimino)-5-amino-1-(5''-phospho-D-ribosyl)-4-imidazolecarboxamide + L-Glutamine <=> D-erythro-1-(Imidazol-4-yl)glycerol 3-phosphate + 1-(5'-Phosphoribosyl)-5-amino-4-imidazolecarboxamide + L-Glutamate (R04558, EC 4.3.2.10). Catalysed by imidazole glycerol-phosphate synthase subunit HisF: EBAPG3_006305; imidazole glycerol-phosphate synthase subunit HisH: hisH (EBAPG3_006315).
6) D-erythro-1-(Imidazol-4-yl)glycerol 3-phosphate <=> 3-(Imidazol-4-yl)-2-oxopropyl phosphate. D-erythro-1-(Imidazol-4-yl)glycerol 3-phosphate <=> 3-(Imidazol-4-yl)-2-oxopropyl phosphate + H2O (R03457, EC 4.2.1.19). Catalysed by imidazoleglycerol-phosphate dehydratase: EBAPG3_006320.
7) 3-(Imidazol-4-yl)-2-oxopropyl phosphate <=> L-Histidinol phosphate. L-Histidinol phosphate + 2-Oxoglutarate <=> 3-(Imidazol-4-yl)-2-oxopropyl phosphate + L-Glutamate (R03243, EC 2.6.1.9). Catalysed by histidinol-phosphate aminotransferase: EBAPG3_006325, EBAPG3_013930.
8) L-Histidinol phosphate <=> L-Histidinol. Reaction R03013. No gene is listed for this step.
9) L-Histidinol <=> L-Histidinal. L-Histidinol + NAD+ <=> L-Histidinal + NADH + H+ (R03012, EC 1.1.1.23). Catalysed by histidinol dehydrogenase: hisD (EBAPG3_006330).
10) L-Histidinal <=> L-Histidine. L-Histidinal + H2O + NAD+ <=> L-Histidine + NADH + H+ (R01163, EC 1.1.1.23). Catalysed by histidinol dehydrogenase: hisD.

## Reaction sequence 12
1) Glycine <=> L-Serine. 5,10-Methylenetetrahydrofolate + Glycine + H2O <=> Tetrahydrofolate + L-Serine (R00945, EC 2.1.2.1). Catalysed by glycine hydroxymethyltransferase: glyA (EBAPG3_002540).
2) L-Serine <=> Hydroxypyruvate. L-Serine + Glyoxylate <=> Hydroxypyruvate + Glycine (R00588, EC 2.6.1.45). Catalysed by alanine-glyoxylate transaminase / serine-glyoxylate transaminase / serine-pyruvate transaminase: EBAPG3_003685.
3) Hydroxypyruvate <=> D-Glycerate. D-Glycerate + NAD+ <=> Hydroxypyruvate + NADH + H+ (R01388, EC 1.1.1.29). Catalysed by glycerate dehydrogenase: EBAPG3_011935.
4) D-Glycerate <=> 2-Phospho-D-glycerate. D-Glycerate + ATP <=> 2-Phospho-D-glycerate + ADP (R08572, EC 2.7.1.165). Catalysed by glycerate 2-kinase: EBAPG3_014285.
5) 2-Phospho-D-glycerate <=> Phosphoenolpyruvate. Reaction R00658 (EBAPG3_007720), as in step 9 of reaction sequence 7.
6) Phosphoenolpyruvate <=> Oxaloacetate. Orthophosphate + Oxaloacetate <=> H2O + Phosphoenolpyruvate + CO2 (R00345, EC 4.1.1.31). Catalysed by phosphoenolpyruvate carboxylase: EBAPG3_002960.
7) Oxaloacetate <=> (S)-Malate. Reaction R00342 (EBAPG3_006400, EBAPG3_006530), as in step 10 of reaction sequence 5.
8) (S)-Malate <=> L-Malyl-CoA. ATP + (S)-Malate + CoA <=> ADP + Orthophosphate + L-Malyl-CoA (R01256, EC 6.2.1.9). Catalysed by malate-CoA ligase subunit alpha: EBAPG3_012570; malate-CoA ligase subunit beta: EBAPG3_012575.
9) L-Malyl-CoA <=> Glyoxylate. L-Malyl-CoA <=> Acetyl-CoA + Glyoxylate (R00473, EC 4.1.3.24). Catalysed by malyl-CoA/(S)-citramalyl-CoA lyase: EBAPG3_012580.
10) Glyoxylate <=> Glycine. Reaction R00588 (EBAPG3_003685), as in step 2 of reaction sequence 12.

## Reaction sequence 13
1) Chorismate <=> 4-Hydroxybenzoate. 4-Hydroxybenzoate + Pyruvate <=> Chorismate (R01302, EC 4.1.3.40). Catalysed by chorismate lyase: EBAPG3_003355.
2) 4-Hydroxybenzoate + all-trans-Polyprenyl diphosphate <=> 4-Hydroxy-3-polyprenylbenzoate. all-trans-Polyprenyl diphosphate + 4-Hydroxybenzoate <=> 4-Hydroxy-3-polyprenylbenzoate + Diphosphate (R05000, EC 2.5.1.39). Catalysed by 4-hydroxybenzoate polyprenyltransferase: EBAPG3_003360.
3) 4-Hydroxy-3-polyprenylbenzoate <=> 2-Polyprenylphenol. 2-Polyprenylphenol + CO2 <=> 4-Hydroxy-3-polyprenylbenzoate (R04985, EC 4.1.1.98). Catalysed by 4-hydroxy-3-polyprenylbenzoate decarboxylase: EBAPG3_003365; flavin prenyltransferase: EBAPG3_002270.
4) 2-Polyprenylphenol <=> 2-Polyprenyl-6-hydroxyphenol. 2-Polyprenylphenol + NADPH + H+ + Oxygen <=> 2-Polyprenyl-6-hydroxyphenol + NADP+ + H2O (R08768, EC 1.14.13.240). Catalysed by 2-polyprenylphenol 6-hydroxylase: EBAPG3_000595.
5) 2-Polyprenyl-6-hydroxyphenol <=> 2-Polyprenyl-6-methoxyphenol. 2-Polyprenyl-6-hydroxyphenol + S-Adenosyl-L-methionine <=> 2-Polyprenyl-6-methoxyphenol + S-Adenosyl-L-homocysteine (R08769, EC 2.1.1.222). Catalysed by 2-polyprenyl-6-hydroxyphenyl methylase / 3-demethylubiquinone-9 3-methyltransferase: EBAPG3_013895.
6) 2-Polyprenyl-6-methoxyphenol <=> 2-Methoxy-6-all-trans-polyprenyl-1,4-benzoquinol. 2-Polyprenyl-6-methoxyphenol + Oxygen <=> 2-Methoxy-6-all-trans-polyprenyl-1,4-benzoquinol + H2O (R12658, EC 1.14.13.-). Catalysed by 2-octaprenyl-6-methoxyphenol hydroxylase: EBAPG3_002110.
7) 2-Methoxy-6-all-trans-polyprenyl-1,4-benzoquinol <=> 5-Methoxy-2-methyl-3-(all-trans-polyprenyl)benzene-1,4-diol. S-Adenosyl-L-methionine + 2-Methoxy-6-all-trans-polyprenyl-1,4-benzoquinol <=> S-Adenosyl-L-homocysteine + 5-Methoxy-2-methyl-3-(all-trans-polyprenyl)benzene-1,4-diol (R09737, EC 2.1.1.201). Catalysed by demethylmenaquinone methyltransferase / 2-methoxy-6-polyprenyl-1,4-benzoquinol methylase: EBAPG3_014545.
8) 5-Methoxy-2-methyl-3-(all-trans-polyprenyl)benzene-1,4-diol <=> 3-Demethylubiquinol. 5-Methoxy-2-methyl-3-(all-trans-polyprenyl)benzene-1,4-diol + Reduced acceptor + Oxygen <=> 3-Demethylubiquinol + Acceptor + H2O (R12067, EC 1.14.99.60). Catalysed by 3-demethoxyubiquinol 3-hydroxylase: EBAPG3_003795.
9) 3-Demethylubiquinol <=> Ubiquinol. S-Adenosyl-L-methionine + 3-Demethylubiquinol <=> S-Adenosyl-L-homocysteine + Ubiquinol (R12657, EC 2.1.1.64). Catalysed by 2-polyprenyl-6-hydroxyphenyl methylase / 3-demethylubiquinone-9 3-methyltransferase: EBAPG3_013895.

## Reaction sequence 14
1) ADP <=> dADP. dADP + Thioredoxin disulfide + H2O <=> Thioredoxin + ADP (R02017, EC 1.17.4.1). Catalysed by ribonucleoside-diphosphate reductase alpha chain: EBAPG3_000665; ribonucleoside-diphosphate reductase beta chain: EBAPG3_000670.
2) dADP <=> dATP. ATP + dADP <=> ADP + dATP (R01137, EC 2.7.4.6). Catalysed by nucleoside-diphosphate kinase: EBAPG3_000270.
3) New starting compound: GDP <=> dGDP. dGDP + Thioredoxin disulfide + H2O <=> GDP + Thioredoxin (R02019, EC 1.17.4.1). Catalysed by ribonucleoside-diphosphate reductase alpha chain: EBAPG3_000665; ribonucleoside-diphosphate reductase beta chain: EBAPG3_000670.
4) dGDP <=> dGTP. ATP + dGDP <=> ADP + dGTP (R01857, EC 2.7.4.6). Catalysed by nucleoside-diphosphate kinase: EBAPG3_000270.
5) New starting compound: CDP <=> dCDP. dCDP + Thioredoxin disulfide + H2O <=> Thioredoxin + CDP (R02024, EC 1.17.4.1). Catalysed by ribonucleoside-diphosphate reductase alpha chain: EBAPG3_000665; ribonucleoside-diphosphate reductase beta chain: EBAPG3_000670.
6) dCDP <=> dCTP. ATP + dCDP <=> ADP + dCTP (R02326, EC 2.7.4.6). Catalysed by nucleoside-diphosphate kinase: EBAPG3_000270.
7) New starting compound: UDP <=> dUDP. dUDP + Thioredoxin disulfide + H2O <=> Thioredoxin + UDP (R02018, EC 1.17.4.1). Catalysed by ribonucleoside-diphosphate reductase alpha chain: EBAPG3_000665; ribonucleoside-diphosphate reductase beta chain: EBAPG3_000670.
8) dUDP <=> dUTP. ATP + dUDP <=> ADP + dUTP (R02331, EC 2.7.4.6). Catalysed by nucleoside-diphosphate kinase: EBAPG3_000270.

## Reaction sequence 15
1) L-Glutamyl-tRNA(Glu) <=> (S)-4-Amino-5-oxopentanoate. Reaction R04109 (EBAPG3_003210), as in step 2 of reaction sequence 9.
2) (S)-4-Amino-5-oxopentanoate <=> 5-Aminolevulinate. Reaction R02272 (hemL), as in step 3 of reaction sequence 9.
3) 5-Aminolevulinate <=> Porphobilinogen. Reaction R00036 (EBAPG3_013405), as in step 4 of reaction sequence 9.
4) Porphobilinogen <=> Hydroxymethylbilane. Reaction R00084 (EBAPG3_002965), as in step 5 of reaction sequence 9.
5) Hydroxymethylbilane <=> Uroporphyrinogen III. Reaction R03165 (EBAPG3_002970), as in step 6 of reaction sequence 9.
6) Uroporphyrinogen III <=> Precorrin 2. 2 S-Adenosyl-L-methionine + Uroporphyrinogen III <=> 2 S-Adenosyl-L-homocysteine + Precorrin 2 (R03194, EC 2.1.1.107). Catalysed by uroporphyrin-III C-methyltransferase / precorrin-2 dehydrogenase / sirohydrochlorin ferrochelatase: cobA (EBAPG3_014760); uroporphyrin-III C-methyltransferase: EBAPG3_002975.
7) Precorrin 2 <=> Sirohydrochlorin. Precorrin 2 + NAD+ <=> Sirohydrochlorin + NADH + H+ (R03947, EC 1.3.1.76). Catalysed by uroporphyrin-III C-methyltransferase / precorrin-2 dehydrogenase / sirohydrochlorin ferrochelatase: cobA.
8) Sirohydrochlorin <=> Siroheme. Siroheme + 2 H+ <=> Fe2+ + Sirohydrochlorin (R02864, EC 4.99.1.4). Catalysed by uroporphyrin-III C-methyltransferase / precorrin-2 dehydrogenase / sirohydrochlorin ferrochelatase: cobA.

## Reaction sequence 16
1) GTP <=> Formamidopyrimidine nucleoside triphosphate. Reaction R00428 (folE, EBAPG3_001525), as in step 1 of reaction sequence 2.
2) Formamidopyrimidine nucleoside triphosphate <=> 2,5-Diaminopyrimidine nucleoside triphosphate. Reaction R05046 (folE, EBAPG3_001525), as in step 2 of reaction sequence 2.
3) 2,5-Diaminopyrimidine nucleoside triphosphate <=> 2,5-Diamino-6-(5'-triphosphoryl-3',4'-trihydroxy-2'-oxopentyl)-amino-4-oxopyrimidine. Reaction R05048 (folE, EBAPG3_001525), as in step 3 of reaction sequence 2.
4) 2,5-Diamino-6-(5'-triphosphoryl-3',4'-trihydroxy-2'-oxopentyl)-amino-4-oxopyrimidine <=> 7,8-Dihydroneopterin 3'-triphosphate. Reaction R04639 (folE, EBAPG3_001525), as in step 4 of reaction sequence 2.
5) 7,8-Dihydroneopterin 3'-triphosphate <=> 6-Carboxy-5,6,7,8-tetrahydropterin. 7,8-Dihydroneopterin 3'-triphosphate + H2O <=> 6-Carboxy-5,6,7,8-tetrahydropterin + Acetaldehyde + Triphosphate (R09959, EC 4.1.2.50). Catalysed by 6-pyruvoyltetrahydropterin/6-carboxytetrahydropterin synthase: queD (EBAPG3_007015).
6) 6-Carboxy-5,6,7,8-tetrahydropterin <=> 7-Carboxy-7-carbaguanine. 6-Carboxy-5,6,7,8-tetrahydropterin <=> 7-Carboxy-7-carbaguanine + Ammonia (R10002, EC 4.3.99.3). Catalysed by 7-carboxy-7-deazaguanine synthase: EBAPG3_002875.
7) 7-Carboxy-7-carbaguanine <=> 7-Cyano-7-carbaguanine. 2 ATP + Ammonia + 7-Carboxy-7-carbaguanine <=> 2 AMP + 2 Diphosphate + 7-Cyano-7-carbaguanine (R09978, EC 6.3.4.20). Catalysed by 7-cyano-7-deazaguanine synthase: queC (EBAPG3_002880).
8) 7-Cyano-7-carbaguanine <=> 7-Aminomethyl-7-carbaguanine. 7-Aminomethyl-7-carbaguanine + 2 NADP+ <=> 7-Cyano-7-carbaguanine + 2 NADPH + 2 H+ (R07605, EC 1.7.1.13). Catalysed by 7-cyano-7-deazaguanine reductase: EBAPG3_005350.

## Reaction sequence 17
1) D-Fructose 6-phosphate <=> D-Glucosamine 6-phosphate. L-Glutamine + D-Fructose 6-phosphate <=> L-Glutamate + D-Glucosamine 6-phosphate (R00768, EC 2.6.1.16). Catalysed by glutamine---fructose-6-phosphate transaminase (isomerizing): glmS (EBAPG3_001170).
2) D-Glucosamine 6-phosphate <=> alpha-D-Glucosamine 1-phosphate. alpha-D-Glucosamine 1-phosphate <=> D-Glucosamine 6-phosphate (R02060, EC 5.4.2.10). Catalysed by phosphoglucosamine mutase: EBAPG3_004430.
3) alpha-D-Glucosamine 1-phosphate <=> N-Acetyl-alpha-D-glucosamine 1-phosphate. Acetyl-CoA + alpha-D-Glucosamine 1-phosphate <=> CoA + N-Acetyl-alpha-D-glucosamine 1-phosphate (R05332, EC 2.3.1.157). Catalysed by bifunctional UDP-N-acetylglucosamine pyrophosphorylase / glucosamine-1-phosphate N-acetyltransferase: glmU (EBAPG3_001175).
4) N-Acetyl-alpha-D-glucosamine 1-phosphate <=> UDP-N-acetyl-alpha-D-glucosamine. UTP + N-Acetyl-alpha-D-glucosamine 1-phosphate <=> Diphosphate + UDP-N-acetyl-alpha-D-glucosamine (R00416, EC 2.7.7.23). Catalysed by bifunctional UDP-N-acetylglucosamine pyrophosphorylase / glucosamine-1-phosphate N-acetyltransferase: glmU.
5) UDP-N-acetyl-alpha-D-glucosamine <=> UDP-N-acetyl-3-(1-carboxyvinyl)-D-glucosamine. Phosphoenolpyruvate + UDP-N-acetyl-alpha-D-glucosamine <=> UDP-N-acetyl-3-(1-carboxyvinyl)-D-glucosamine + Orthophosphate (R00660, EC 2.5.1.7). Catalysed by UDP-N-acetylglucosamine 1-carboxyvinyltransferase: murA (EBAPG3_006635).
6) UDP-N-acetyl-3-(1-carboxyvinyl)-D-glucosamine <=> UDP-N-acetylmuramate. UDP-N-acetylmuramate + NAD+ <=> UDP-N-acetyl-3-(1-carboxyvinyl)-D-glucosamine + NADH + H+ (R03191, EC 1.3.1.98). Catalysed by UDP-N-acetylmuramate dehydrogenase: EBAPG3_000810. Alternatively: UDP-N-acetylmuramate + NADP+ <=> UDP-N-acetyl-3-(1-carboxyvinyl)-D-glucosamine + NADPH + H+ (R03192, EC 1.3.1.98). Catalysed by UDP-N-acetylmuramate dehydrogenase: EBAPG3_000810.

## Reaction sequence 18 (genes listed for only part of it)
1) Oxaloacetate + Propanoyl-CoA <=> 2-Methylcitrate. 2-Methylcitrate + CoA <=> Propanoyl-CoA + Oxaloacetate + H2O (R00931, EC 2.3.3.5). Catalysed by 2-methylcitrate synthase: EBAPG3_006410.
2) 2-Methylcitrate <=> 2-Methyl-trans-aconitate. Reaction R11263. No gene is listed for this step.
3) 2-Methyl-trans-aconitate <=> (Z)-But-2-ene-1,2,3-tricarboxylate. Reaction R11264. No gene is listed for this step.
  Alternative to steps 2-3: 2-Methylcitrate <=> (Z)-But-2-ene-1,2,3-tricarboxylate. 2-Methylcitrate <=> (Z)-But-2-ene-1,2,3-tricarboxylate + H2O (R04424, EC 4.2.1.79). Catalysed by 2-methylcitrate dehydratase: EBAPG3_006565.
4) (Z)-But-2-ene-1,2,3-tricarboxylate <=> (2S,3R)-3-Hydroxybutane-1,2,3-tricarboxylate. (2S,3R)-3-Hydroxybutane-1,2,3-tricarboxylate <=> (Z)-But-2-ene-1,2,3-tricarboxylate + H2O (R04425, EC 4.2.1.99). Catalysed by aconitate hydratase A / 2-methylisocitrate dehydratase: acnA.
5) (2S,3R)-3-Hydroxybutane-1,2,3-tricarboxylate <=> Succinate. (2S,3R)-3-Hydroxybutane-1,2,3-tricarboxylate <=> Pyruvate + Succinate (R00409, EC 4.1.3.30). Catalysed by methylisocitrate lyase: EBAPG3_006405.
6) Succinate <=> Fumarate. Reaction R02164 (sdhA, sdhB, sdhC, sdhD), as in step 8 of reaction sequence 5.
7) Fumarate <=> (S)-Malate. Reaction R01082 (fumC), as in step 9 of reaction sequence 5.
8) (S)-Malate <=> Oxaloacetate. Reaction R00342 (EBAPG3_006400, EBAPG3_006530), as in step 10 of reaction sequence 5.

## Reaction sequence 19
1) Chorismate <=> Anthranilate. Chorismate + Ammonia <=> Anthranilate + Pyruvate + H2O (R00985, EC 4.1.3.27). Catalysed by anthranilate synthase component I: EBAPG3_000215; anthranilate synthase component II: EBAPG3_003545. Alternatively: Chorismate + L-Glutamine <=> Anthranilate + Pyruvate + L-Glutamate (R00986, EC 4.1.3.27). Catalysed by anthranilate synthase component I: EBAPG3_000215; anthranilate synthase component II: EBAPG3_003545.
2) Anthranilate <=> N-(5-Phospho-D-ribosyl)anthranilate. N-(5-Phospho-D-ribosyl)anthranilate + Diphosphate <=> Anthranilate + 5-Phospho-alpha-D-ribose 1-diphosphate (R01073, EC 2.4.2.18). Catalysed by anthranilate phosphoribosyltransferase: trpD (EBAPG3_003550).
3) N-(5-Phospho-D-ribosyl)anthranilate <=> 1-(2-Carboxyphenylamino)-1-deoxy-D-ribulose 5-phosphate (R03509, EC 5.3.1.24). Catalysed by phosphoribosylanthranilate isomerase: EBAPG3_007165.
4) 1-(2-Carboxyphenylamino)-1-deoxy-D-ribulose 5-phosphate <=> Indoleglycerol phosphate. 1-(2-Carboxyphenylamino)-1-deoxy-D-ribulose 5-phosphate <=> Indoleglycerol phosphate + CO2 + H2O (R03508, EC 4.1.1.48). Catalysed by indole-3-glycerol phosphate synthase: EBAPG3_003555.
5) Indoleglycerol phosphate <=> L-Tryptophan. L-Serine + Indoleglycerol phosphate <=> L-Tryptophan + D-Glyceraldehyde 3-phosphate + H2O (R02722, EC 4.2.1.20). Catalysed by tryptophan synthase alpha chain: EBAPG3_007175; tryptophan synthase beta chain: trpB (EBAPG3_007170).

## Reaction sequence 20
1) L-Aspartate <=> 4-Phospho-L-aspartate. Reaction R00480 (EBAPG3_007030), as in step 1 of reaction sequence 8.
2) 4-Phospho-L-aspartate <=> L-Aspartate 4-semialdehyde. Reaction R02291 (asd), as in step 2 of reaction sequence 8.
3) L-Aspartate 4-semialdehyde <=> L-Homoserine. L-Homoserine + NAD+ <=> L-Aspartate 4-semialdehyde + NADH + H+ (R01773, EC 1.1.1.3). Catalysed by homoserine dehydrogenase: EBAPG3_007380. Alternatively: L-Homoserine + NADP+ <=> L-Aspartate 4-semialdehyde + NADPH + H+ (R01775, EC 1.1.1.3). Catalysed by homoserine dehydrogenase: EBAPG3_007380.
4) L-Homoserine <=> O-Phospho-L-homoserine. ATP + L-Homoserine <=> ADP + O-Phospho-L-homoserine (R01771, EC 2.7.1.39). Catalysed by homoserine kinase type II: EBAPG3_004970.
5) O-Phospho-L-homoserine <=> L-Threonine. O-Phospho-L-homoserine + H2O <=> L-Threonine + Orthophosphate (R01466, EC 4.2.3.1). Catalysed by threonine synthase: EBAPG3_007385.

## Reaction sequence 21
1) UDP <=> dUDP. Reaction R02018 (EBAPG3_000665, EBAPG3_000670), as in step 7 of reaction sequence 14.
2) dUDP <=> dUTP. Reaction R02331 (EBAPG3_000270), as in step 8 of reaction sequence 14.
3) dUTP <=> dUMP. dUTP + H2O <=> dUMP + Diphosphate (R02100, EC 3.6.1.23). Catalysed by dUTP diphosphatase: EBAPG3_013665.
4) dUMP <=> dTMP. dUMP + 5,10-Methylenetetrahydrofolate <=> Dihydrofolate + dTMP (R02101, EC 2.1.1.45). Catalysed by thymidylate synthase: EBAPG3_006920.
5) dTMP <=> dTDP. ATP + dTMP <=> ADP + dTDP (R02094, EC 2.7.4.9). Catalysed by dTMP kinase: EBAPG3_010095.
6) dTDP <=> dTTP. ATP + dTDP <=> ADP + dTTP (R02093, EC 2.7.4.6). Catalysed by nucleoside-diphosphate kinase: EBAPG3_000270.

## Reaction sequence 22
1) L-Glutamate <=> N-Acetyl-L-glutamate. Acetyl-CoA + L-Glutamate <=> CoA + N-Acetyl-L-glutamate (R00259, EC 2.3.1.1). Catalysed by glutamate N-acetyltransferase / amino-acid N-acetyltransferase: EBAPG3_012860; amino-acid N-acetyltransferase: EBAPG3_004005.
2) N-Acetyl-L-glutamate <=> N-Acetyl-L-glutamate 5-phosphate. ATP + N-Acetyl-L-glutamate <=> ADP + N-Acetyl-L-glutamate 5-phosphate (R02649, EC 2.7.2.8). Catalysed by acetylglutamate kinase: argB (EBAPG3_012395).
3) N-Acetyl-L-glutamate 5-phosphate <=> N-Acetyl-L-glutamate 5-semialdehyde. N-Acetyl-L-glutamate 5-semialdehyde + Orthophosphate + NADP+ <=> N-Acetyl-L-glutamate 5-phosphate + NADPH + H+ (R03443, EC 1.2.1.38). Catalysed by N-acetyl-gamma-glutamyl-phosphate reductase: EBAPG3_004935.
4) N-Acetyl-L-glutamate 5-semialdehyde <=> N-Acetylornithine. N-Acetylornithine + 2-Oxoglutarate <=> N-Acetyl-L-glutamate 5-semialdehyde + L-Glutamate (R02283, EC 2.6.1.11). Catalysed by acetylornithine/N-succinyldiaminopimelate aminotransferase: EBAPG3_012770.
5) N-Acetylornithine <=> L-Ornithine. N-Acetylornithine + L-Glutamate <=> L-Ornithine + N-Acetyl-L-glutamate (R02282, EC 2.3.1.35). Catalysed by glutamate N-acetyltransferase / amino-acid N-acetyltransferase: EBAPG3_012860.

## Reaction sequence 23
1) IMP <=> Xanthosine 5'-phosphate. IMP + NAD+ + H2O <=> Xanthosine 5'-phosphate + NADH + H+ (R01130, EC 1.1.1.205). Catalysed by IMP dehydrogenase: EBAPG3_007625.
2) Xanthosine 5'-phosphate <=> GMP. ATP + Xanthosine 5'-phosphate + Ammonia <=> AMP + Diphosphate + GMP (R01230, EC 6.3.5.2). Catalysed by GMP synthase (glutamine-hydrolysing): EBAPG3_007620. Alternatively: ATP + Xanthosine 5'-phosphate + L-Glutamine + H2O <=> AMP + Diphosphate + GMP + L-Glutamate (R01231, EC 6.3.5.2). Catalysed by GMP synthase (glutamine-hydrolysing): EBAPG3_007620.
3) GMP <=> GDP. ATP + GMP <=> ADP + GDP (R00332, EC 2.7.4.8). Catalysed by guanylate kinase: EBAPG3_002195.
4) GDP <=> GTP. ATP + GDP <=> ADP + GTP (R00330, EC 2.7.4.6). Catalysed by nucleoside-diphosphate kinase: EBAPG3_000270.

## Reaction sequence 24
1) UMP <=> UDP. ATP + UMP <=> ADP + UDP (R00158, EC 2.7.4.22). Catalysed by uridylate kinase: EBAPG3_005425.
2) UDP <=> UTP. ATP + UDP <=> ADP + UTP (R00156, EC 2.7.4.6). Catalysed by nucleoside-diphosphate kinase: EBAPG3_000270.
3) UTP <=> CTP. ATP + UTP + Ammonia <=> ADP + Orthophosphate + CTP (R00571, EC 6.3.4.2). Catalysed by CTP synthase: pyrG (EBAPG3_007715). Alternatively: ATP + UTP + L-Glutamine + H2O <=> ADP + Orthophosphate + CTP + L-Glutamate (R00573, EC 6.3.4.2). Catalysed by CTP synthase: pyrG.
4) CTP <=> CDP. ATP + CDP <=> ADP + CTP (R00570, EC 2.7.4.6). Catalysed by nucleoside-diphosphate kinase: EBAPG3_000270.

## Reaction sequence 25
1) L-Aspartate <=> Iminoaspartate. L-Aspartate + Oxygen <=> Iminoaspartate + Hydrogen peroxide (R00481, EC 1.4.3.16). Catalysed by L-aspartate oxidase: EBAPG3_011520.
2) Iminoaspartate <=> Quinolinate. Quinolinate + 2 H2O + Orthophosphate <=> Iminoaspartate + Glycerone phosphate (R04292, EC 2.5.1.72). Catalysed by quinolinate synthase: EBAPG3_005165.
3) Quinolinate <=> Nicotinate D-ribonucleotide. Nicotinate D-ribonucleotide + Diphosphate + CO2 <=> Quinolinate + 5-Phospho-alpha-D-ribose 1-diphosphate (R03348, EC 2.4.2.19). Catalysed by nicotinate-nucleotide pyrophosphorylase (carboxylating): nadC (EBAPG3_007435).
4) Nicotinate D-ribonucleotide <=> Deamino-NAD+. ATP + Nicotinate D-ribonucleotide <=> Diphosphate + Deamino-NAD+ (R03005, EC 2.7.7.18). Catalysed by nicotinate-nucleotide adenylyltransferase: EBAPG3_003900, EBAPG3_006540.
5) Deamino-NAD+ <=> NAD+. ATP + Deamino-NAD+ + L-Glutamine + H2O <=> AMP + Diphosphate + NAD+ + L-Glutamate (R00257, EC 6.3.5.1). Catalysed by NAD+ synthase (glutamine-hydrolysing): EBAPG3_001135.

## Reaction sequence 26
1) Pantothenate <=> D-4'-Phosphopantothenate. ATP + Pantothenate <=> ADP + D-4'-Phosphopantothenate (R03018, EC 2.7.1.33). Catalysed by type III pantothenate kinase: EBAPG3_013415.
2) D-4'-Phosphopantothenate <=> (R)-4'-Phosphopantothenoyl-L-cysteine. CTP + D-4'-Phosphopantothenate + L-Cysteine <=> CMP + Diphosphate + (R)-4'-Phosphopantothenoyl-L-cysteine (R04231, EC 6.3.2.5). Catalysed by phosphopantothenoylcysteine decarboxylase / phosphopantothenate---cysteine ligase: coaBC (EBAPG3_013670).
3) (R)-4'-Phosphopantothenoyl-L-cysteine <=> Pantetheine 4'-phosphate. (R)-4'-Phosphopantothenoyl-L-cysteine <=> Pantetheine 4'-phosphate + CO2 (R03269, EC 4.1.1.36). Catalysed by phosphopantothenoylcysteine decarboxylase / phosphopantothenate---cysteine ligase: coaBC.
4) Pantetheine 4'-phosphate <=> Dephospho-CoA. ATP + Pantetheine 4'-phosphate <=> Diphosphate + Dephospho-CoA (R03035, EC 2.7.7.3). Catalysed by pantetheine-phosphate adenylyltransferase: EBAPG3_002780.
5) Dephospho-CoA <=> CoA. ATP + Dephospho-CoA <=> ADP + CoA (R00130, EC 2.7.1.24). Catalysed by dephospho-CoA kinase: EBAPG3_013635.

## Reaction sequence 27
1) Pimeloyl-[acyl-carrier protein] <=> 8-Amino-7-oxononanoate. Pimeloyl-[acyl-carrier protein] + L-Alanine <=> 8-Amino-7-oxononanoate + Acyl-carrier protein + CO2 (R10124, EC 2.3.1.47). Catalysed by 8-amino-7-oxononanoate synthase: EBAPG3_001570, bioF (EBAPG3_012320).
2) New starting compound: Pimeloyl-CoA <=> 8-Amino-7-oxononanoate. Pimeloyl-CoA + L-Alanine <=> 8-Amino-7-oxononanoate + CoA + CO2 (R03210, EC 2.3.1.47). Catalysed by 8-amino-7-oxononanoate synthase: EBAPG3_001570, bioF.
3) 8-Amino-7-oxononanoate <=> 7,8-Diaminononanoate. S-Adenosyl-L-methionine + 8-Amino-7-oxononanoate <=> S-Adenosyl-4-methylthio-2-oxobutanoate + 7,8-Diaminononanoate (R03231, EC 2.6.1.62). Catalysed by adenosylmethionine---8-amino-7-oxononanoate aminotransferase: EBAPG3_000190.
4) 7,8-Diaminononanoate <=> Dethiobiotin. ATP + 7,8-Diaminononanoate + CO2 <=> ADP + Orthophosphate + Dethiobiotin (R03182, EC 6.3.3.3). Catalysed by dethiobiotin synthetase: bioD (EBAPG3_012305).
5) Dethiobiotin <=> Biotin. Dethiobiotin + Sulfur donor + 2 S-Adenosyl-L-methionine + 2 e- + 2 H+ <=> Biotin + 2 L-Methionine + 2 5'-Deoxyadenosine (R01078, EC 2.8.1.6). Catalysed by biotin synthase: bioB (EBAPG3_012325).

## Reaction sequence 28 (genes listed for only part of it)
1) D-Glucose 1-phosphate <=> ADP-glucose. ATP + D-Glucose 1-phosphate <=> Diphosphate + ADP-glucose (R00948, EC 2.7.7.27). Catalysed by glucose-1-phosphate adenylyltransferase: glgC (EBAPG3_005820), EBAPG3_008380.
2) ADP-glucose <=> Amylose. ADP-glucose + Amylose <=> ADP + Amylose (R02421, EC 2.4.1.21). Catalysed by starch synthase: EBAPG3_005810.
3) Amylose <=> Starch (R02110, EC 2.4.1.18). Catalysed by 1,4-alpha-glucan branching enzyme: EBAPG3_005815.
4) Starch <=> Maltodextrin. Starch + n H2O <=> (n+1) Maltodextrin (R11261, EC 3.2.1.68). Catalysed by isoamylase: glgX (EBAPG3_008385).
5) Maltodextrin <=> 1-alpha-D-[(1->4)-alpha-D-Glucosyl](n-1)-alpha-D-glucopyranoside. Reaction R01824. No gene is listed for this step.
6) 1-alpha-D-[(1->4)-alpha-D-Glucosyl](n-1)-alpha-D-glucopyranoside <=> alpha,alpha-Trehalose. 1-alpha-D-[(1->4)-alpha-D-Glucosyl](n-1)-alpha-D-glucopyranoside + H2O <=> alpha,alpha-Trehalose + Maltodextrin (R11256, EC 3.2.1.141). Catalysed by maltooligosyltrehalose trehalohydrolase: treZ (EBAPG3_008415), EBAPG3_013505.

## Reaction sequence 29
1) IMP <=> N6-(1,2-Dicarboxyethyl)-AMP. GTP + IMP + L-Aspartate <=> GDP + Orthophosphate + N6-(1,2-Dicarboxyethyl)-AMP (R01135, EC 6.3.4.4). Catalysed by adenylosuccinate synthase: EBAPG3_004235.
2) N6-(1,2-Dicarboxyethyl)-AMP <=> AMP. N6-(1,2-Dicarboxyethyl)-AMP <=> Fumarate + AMP (R01083, EC 4.3.2.2). Catalysed by adenylosuccinate lyase: EBAPG3_014325.
3) AMP <=> ADP. ATP + AMP <=> 2 ADP (R00127, EC 2.7.4.3). Catalysed by adenylate kinase: EBAPG3_005910, EBAPG3_013830.
4) ADP <=> ATP. ATP + NDP <=> ADP + Nucleoside triphosphate (R00331, EC 2.7.4.6). Catalysed by nucleoside-diphosphate kinase: EBAPG3_000270.

## Reaction sequence 30
1) Glycine + Lipoylprotein <=> [Protein]-S8-aminomethyldihydrolipoyllysine + CO2 (R03425, EC 1.4.4.2). Catalysed by glycine cleavage system P protein (glycine dehydrogenase) subunit 1: EBAPG3_001675; glycine cleavage system P protein (glycine dehydrogenase) subunit 2: EBAPG3_001685.
2) [Protein]-S8-aminomethyldihydrolipoyllysine + Tetrahydrofolate <=> Dihydrolipoylprotein + 5,10-Methylenetetrahydrofolate + Ammonia (R04125, EC 2.1.2.10). Catalysed by glycine cleavage system T protein (aminomethyltransferase): gcvT (EBAPG3_001665).
3) Dihydrolipoylprotein <=> Lipoylprotein. Dihydrolipoylprotein + NAD+ <=> Lipoylprotein + NADH + H+ (R03815, EC 1.8.1.4). Catalysed by dihydrolipoyl dehydrogenase: lpdA, EBAPG3_013380.
4) From the substrate of step 2: Glycine + Tetrahydrofolate <=> Ammonia + 5,10-Methylenetetrahydrofolate. Glycine + Tetrahydrofolate + NAD+ <=> 5,10-Methylenetetrahydrofolate + Ammonia + CO2 + NADH + H+ (R01221, EC 1.4.1.27). Catalysed by glycine cleavage system P protein (glycine dehydrogenase) subunit 1: EBAPG3_001675; glycine cleavage system P protein (glycine dehydrogenase) subunit 2: EBAPG3_001685; dihydrolipoyl dehydrogenase: lpdA, EBAPG3_013380; glycine cleavage system T protein (aminomethyltransferase): gcvT; glycine cleavage system H protein: gcvH (EBAPG3_001670).

## Reaction sequence 31
1) 3-Methyl-2-oxobutanoic acid + Acetyl-CoA <=> alpha-Isopropylmalate. alpha-Isopropylmalate + CoA <=> Acetyl-CoA + 3-Methyl-2-oxobutanoic acid + H2O (R01213, EC 2.3.3.13). Catalysed by 2-isopropylmalate synthase: EBAPG3_004295.
2) alpha-Isopropylmalate => (2R,3S)-3-Isopropylmalate. alpha-Isopropylmalate <=> 2-Isopropylmaleate + H2O (R03968, EC 4.2.1.33). Catalysed by 3-isopropylmalate/(R)-2-methylmalate dehydratase large subunit: leuC (EBAPG3_007130); 3-isopropylmalate/(R)-2-methylmalate dehydratase small subunit: leuD (EBAPG3_007140). Then: (2R,3S)-3-Isopropylmalate <=> 2-Isopropylmaleate + H2O (R04001, EC 4.2.1.33). Catalysed by 3-isopropylmalate/(R)-2-methylmalate dehydratase large subunit: leuC; 3-isopropylmalate/(R)-2-methylmalate dehydratase small subunit: leuD.
3) (2R,3S)-3-Isopropylmalate <=> 4-Methyl-2-oxopentanoate. (2R,3S)-3-Isopropylmalate + NAD+ <=> (2S)-2-Isopropyl-3-oxosuccinate + NADH + H+ (R04426, EC 1.1.1.85). Catalysed by 3-isopropylmalate dehydrogenase: leuB (EBAPG3_007145). Then: 4-Methyl-2-oxopentanoate + CO2 <=> (2S)-2-Isopropyl-3-oxosuccinate (R01652). Non-enzymatic.

Name of this pathway: Metabolic pathways - Nitrosospira lacus
KEGG pathway nlc01100
